# Degradation of aromatic compounds - Dactylosporangium roseum
KEGG pathway dros01220
Organism: Dactylosporangium roseum (Prokaryotes > Bacteria > Actinomycetota > Dactylosporangium)
Genes are placed on KEGG's reference pathway by orthology. The organism may not use every step.
Only part of this genome's gene assignments is listed here.
Class: Pathway map

## Reactions
- 4-Hydroxy-2-oxopentanoate => Pyruvate + Acetaldehyde. Acetaldehyde + Pyruvate <=> 4-Hydroxy-2-oxopentanoate (R00750, EC 4.1.3.39). Catalysed by 4-hydroxy 2-oxovalerate aldolase: dmpG (Drose_16820).
- Acetaldehyde => Acetyl-CoA. Acetaldehyde + CoA + NAD+ <=> Acetyl-CoA + NADH + H+ (R00228, EC 1.2.1.10). Catalysed by acetaldehyde dehydrogenase: Drose_16825.
- trans-Cinnamate => cis-3-(3-Carboxyethenyl)-3,5-cyclohexadiene-1,2-diol. trans-Cinnamate + Oxygen + NADH + H+ <=> cis-3-(3-Carboxyethenyl)-3,5-cyclohexadiene-1,2-diol + NAD+ (R06783, EC 1.14.12.19). Catalysed by 3-phenylpropionate/trans-cinnamate dioxygenase ferredoxin reductase component: Drose_31015.
- 2-Oxo-2,3-dihydrofuran-5-acetate => 3-Oxoadipate. 2-Oxo-2,3-dihydrofuran-5-acetate + H2O <=> 3-Oxoadipate (R02991, EC 3.1.1.24). Catalysed by 3-oxoadipate enol-lactonase: pcaD (Drose_17685).
- 2-Carboxy-2,5-dihydro-5-oxofuran-2-acetate => 2-Oxo-2,3-dihydrofuran-5-acetate. 2-Carboxy-2,5-dihydro-5-oxofuran-2-acetate <=> 2-Oxo-2,3-dihydrofuran-5-acetate + CO2 (R03470, EC 4.1.1.44). Catalysed by 4-carboxymuconolactone decarboxylase: Drose_13910.
- Phenol => 4-Hydroxybenzoate. 4-Hydroxybenzoate <=> Phenol + CO2 (R01238, EC 4.1.1.61). Catalysed by flavin prenyltransferase: Drose_00680.
- Phenylpropanoate => cis-3-(Carboxy-ethyl)-3,5-cyclo-hexadiene-1,2-diol. Phenylpropanoate + Oxygen + NADH + H+ <=> cis-3-(Carboxy-ethyl)-3,5-cyclo-hexadiene-1,2-diol + NAD+ (R06782, EC 1.14.12.19). Catalysed by 3-phenylpropionate/trans-cinnamate dioxygenase ferredoxin reductase component: Drose_31015.
- 1-Hydroxymethylnaphthalene => 1-Naphthaldehyde. 1-Hydroxymethylnaphthalene + NAD+ <=> 1-Naphthaldehyde + NADH + H+ (R06917, EC 1.1.1.1). Catalysed by S-(hydroxymethyl)glutathione dehydrogenase / alcohol dehydrogenase: Drose_28270; alcohol dehydrogenase, propanol-preferring: Drose_21355, Drose_24965.
- (2-Naphthyl)methanol => 2-Naphthaldehyde. (2-Naphthyl)methanol + NAD+ <=> 2-Naphthaldehyde + NADH + H+ (R06927, EC 1.1.1.1). Catalysed by S-(hydroxymethyl)glutathione dehydrogenase / alcohol dehydrogenase: Drose_28270; alcohol dehydrogenase, propanol-preferring: Drose_21355, Drose_24965.
